# Cardiolipin Biosynthesis CL(12:0/14:1(9Z)/20:1(11Z)/20:1(13Z)) (PW006761)

Organism: Saccharomyces cerevisiae S288C
Source: YMDB

## Reactions of these enzymes among the pathway's metabolites
1. PA(12:0/14:1(9Z)) + Hydrogen Ion + Cytidine triphosphate => Pyrophosphate + CDP-DG(12:0/14:1(9Z)); enzyme: Phosphatidate cytidylyltransferase (CDS1), Phosphatidate cytidylyltransferase, mitochondrial (TAM41)
2. CDP-DG(12:0/14:1(9Z)) + Glycerol 3-phosphate => PGP(16:0/16:0) + Hydrogen Ion + Cytidine monophosphate; enzyme: CDP-diacylglycerol--glycerol-3-phosphate 3-phosphatidyltransferase (PGS1)
3. PGP(16:0/16:0) + water => phosphate + PG(16:0/16:0); enzyme: Phosphatidylglycerophosphatase GEP4, mitochondrial (GEP4)
4. PG(16:0/16:0) + CDP-DG(20:1(11Z)/20:1(13Z)) => Cytidine monophosphate + Hydrogen Ion + CL(12:0/14:1(9Z)/20:1(11Z)/20:1(13Z)); enzyme: Cardiolipin synthase (CRD1)
5. CL(12:0/14:1(9Z)/20:1(11Z)/20:1(13Z)) => 1-MLCL(0:0/16:0/16:0/16:0); enzyme: Cld1p (N1P9W4)
6. 2-MLCL(12:0/14:1(9Z)/20:1(11Z)/0:0) => CL(12:0/14:1(9Z)/20:1(11Z)/20:1(13Z)); enzyme: Taz1p (N1NWI7)

## Proteins
Probable 1-acyl-sn-glycerol-3-phosphate acyltransferase (SLC1, YDL052C, P33333); Glycerol-3-phosphate O-acyltransferase 1 (GPT1, YBL011W, P32784); Glycerol-3-phosphate O-acyltransferase 2 (GPT2, YKR067W, P36148); Lysophospholipid acyltransferase (ALE1, YOR175C, Q08548); CDP-diacylglycerol--glycerol-3-phosphate 3-phosphatidyltransferase (PGS1, YCL004W, P25578); Phosphatidate cytidylyltransferase (CDS1, YBR029C, P38221); Cardiolipin synthase (CRD1, YDL142C, Q07560); Lipase 5 (TGL5, YOR081C, Q12043); Lipase 4 (TGL4, YKR089C, P36165); Phosphatidylglycerophosphatase GEP4, mitochondrial (GEP4, YHR100C, P38812); Taz1p (N1NWI7); Cld1p (N1P9W4); Mitochondrial distribution and morphology protein 35 (MDM35, YKL053C-A, O60200); Mitochondrial distribution and morphology protein 10 (MDM10, YAL010C, P18409); Maintenance of mitochondrial morphology protein 1 (MMM1, YLL006W, P41800); Mitochondrial distribution and morphology protein 34 (MDM34, YGL219C, P53083); Phosphatidate cytidylyltransferase, mitochondrial (TAM41, YGR046W, P53230); Protein UPS1, mitochondrial (UPS1, YLR193C, Q05776); Lysophosphatidic acid:oleoyl-CoA acyltransferase 1 (LOA1, YPR139C, Q06508); Mitochondrial distribution and morphology protein 12 (MDM12, YOL009C, Q92328)

## Metabolites
Coenzyme A; Glycerol 3-phosphate; Pyrophosphate; LPA(16:0/0:0); Cytidine triphosphate; Palmityl-CoA; Dihydroxyacetone phosphate; Cytidine monophosphate; NADPH; NADP; hexadec-2-enoyl-CoA; palmitoyl-CoA; hydron; water; phosphate; PA(16:0/16:1(9Z)); CL(12:0/14:1(9Z)/20:1(11Z)/20:1(13Z)); 1-MLCL(0:0/16:0/16:0/16:0); 2-MLCL(12:0/14:1(9Z)/20:1(11Z)/0:0); CDP-DG(12:0/14:1(9Z)); CDP-DG(20:1(11Z)/20:1(13Z)); PA(12:0/14:1(9Z)); PGP(16:0/16:0); PG(16:0/16:0); Glycerone phosphate